# Metabolic pathways - Fervidobacterium thailandense (part 2 of 3)
KEGG pathway fthl01100
Organism: Fervidobacterium thailandense (Prokaryotes > Bacteria > Thermotogota > Fervidobacterium)
Projected from a reference pathway through KEGG orthologs, so not all of it need apply to this organism.
Only part of this genome's gene assignments is listed here.

## Lysine biosynthesis, acetyl-DAP pathway, aspartate => lysine (module M00525, partly present)
4. (2S,4S)-4-Hydroxy-2,3,4,5-tetrahydrodipicolinate <=> 2,3,4,5-Tetrahydrodipicolinate. 2,3,4,5-Tetrahydrodipicolinate + NAD+ + H2O <=> (2S,4S)-4-Hydroxy-2,3,4,5-tetrahydrodipicolinate + NADH + H+ (R04198, EC 1.17.1.8). Catalysed by 4-hydroxy-tetrahydrodipicolinate reductase: U0O82_06985. Alternatively: 2,3,4,5-Tetrahydrodipicolinate + NADP+ + H2O <=> (2S,4S)-4-Hydroxy-2,3,4,5-tetrahydrodipicolinate + NADPH + H+ (R04199, EC 1.17.1.8). Catalysed by 4-hydroxy-tetrahydrodipicolinate reductase: U0O82_06985.
5. 2,3,4,5-Tetrahydrodipicolinate <=> N-Acetyl-L-2-amino-6-oxopimelate. 2,3,4,5-Tetrahydrodipicolinate + Acetyl-CoA + H2O <=> N-Acetyl-L-2-amino-6-oxopimelate + CoA (R04364, EC 2.3.1.89). Catalysed by tetrahydrodipicolinate N-acetyltransferase: dapD (U0O82_06990).
6. N-Acetyl-L-2-amino-6-oxopimelate <=> N6-Acetyl-LL-2,6-diaminoheptanedioate. Reaction R04467.
7. N6-Acetyl-LL-2,6-diaminoheptanedioate <=> LL-2,6-Diaminoheptanedioate. Reaction R02733.
8. LL-2,6-Diaminoheptanedioate <=> meso-2,6-Diaminoheptanedioate (R02735, EC 5.1.1.7). Catalysed by diaminopimelate epimerase: dapF (U0O82_06975).
9. meso-2,6-Diaminoheptanedioate <=> L-Lysine. meso-2,6-Diaminoheptanedioate <=> L-Lysine + CO2 (R00451, EC 4.1.1.20). Catalysed by diaminopimelate decarboxylase: lysA (U0O82_08020).

## Deoxyribonucleotide biosynthesis, ADP/GDP/CDP/UDP => dATP/dGTP/dCTP/dUTP (module M00053, partly present)
1. ADP <=> dADP. Reaction R02017.
2. dADP <=> dATP. ATP + dADP <=> ADP + dATP (R01137, EC 2.7.4.6). Catalysed by nucleoside-diphosphate kinase: ndk.
3. New starting compound: GDP <=> dGDP. Reaction R02019.
4. dGDP <=> dGTP. ATP + dGDP <=> ADP + dGTP (R01857, EC 2.7.4.6). Catalysed by nucleoside-diphosphate kinase: ndk.
5. New starting compound: CDP <=> dCDP. Reaction R02024.
6. dCDP <=> dCTP. ATP + dCDP <=> ADP + dCTP (R02326, EC 2.7.4.6). Catalysed by nucleoside-diphosphate kinase: ndk.
7. New starting compound: UDP <=> dUDP. Reaction R02018.
8. dUDP <=> dUTP. ATP + dUDP <=> ADP + dUTP (R02331, EC 2.7.4.6). Catalysed by nucleoside-diphosphate kinase: ndk.

## Glycine cleavage system (module M00621, partly present)
1. Glycine + Lipoylprotein <=> [Protein]-S8-aminomethyldihydrolipoyllysine + CO2 (R03425, EC 1.4.4.2). Catalysed by glycine cleavage system P protein (glycine dehydrogenase) subunit 1: gcvPA (U0O82_05640).
2. [Protein]-S8-aminomethyldihydrolipoyllysine + Tetrahydrofolate <=> Dihydrolipoylprotein + 5,10-Methylenetetrahydrofolate + Ammonia (R04125, EC 2.1.2.10). Catalysed by glycine cleavage system T protein (aminomethyltransferase): gcvT (U0O82_05645).
3. Dihydrolipoylprotein <=> Lipoylprotein. Dihydrolipoylprotein + NAD+ <=> Lipoylprotein + NADH + H+ (R03815, EC 1.8.1.4). Catalysed by dihydrolipoyl dehydrogenase: lpdA (U0O82_04065).
4. From the substrate of step 2: Glycine + Tetrahydrofolate <=> Ammonia + 5,10-Methylenetetrahydrofolate. Glycine + Tetrahydrofolate + NAD+ <=> 5,10-Methylenetetrahydrofolate + Ammonia + CO2 + NADH + H+ (R01221, EC 1.4.1.27). Catalysed by glycine cleavage system P protein (glycine dehydrogenase) subunit 1: gcvPA; dihydrolipoyl dehydrogenase: lpdA; glycine cleavage system T protein (aminomethyltransferase): gcvT; glycine cleavage system H protein: gcvH (U0O82_03490).

## Pyrimidine deoxyribonucleotide biosynthesis, UDP => dTTP (module M00938, partly present)
1. UDP <=> dUDP. Reaction R02018.
2. dUDP <=> dUTP. Reaction R02331 (ndk), as in step 8 of module M00053.
3. dUTP <=> dUMP. Reaction R02100.
4. dUMP <=> dTMP. 5,10-Methylenetetrahydrofolate + dUMP + NADPH + H+ <=> Tetrahydrofolate + dTMP + NADP+ (R06613, EC 2.1.1.148). Catalysed by thymidylate synthase (FAD): thyX (U0O82_01955).
5. dTMP <=> dTDP. ATP + dTMP <=> ADP + dTDP (R02094, EC 2.7.4.9). Catalysed by dTMP kinase: tmk (U0O82_09125).
6. dTDP <=> dTTP. ATP + dTDP <=> ADP + dTTP (R02093, EC 2.7.4.6). Catalysed by nucleoside-diphosphate kinase: ndk.

## C10-C20 isoprenoid biosynthesis, bacteria (module M00364, partly present)
1. Dimethylallyl diphosphate + Isopentenyl diphosphate <=> Geranyl diphosphate. Dimethylallyl diphosphate + Isopentenyl diphosphate <=> Diphosphate + Geranyl diphosphate (R01658, EC 2.5.1.1). Catalysed by geranylgeranyl diphosphate synthase, type I: U0O82_06195.
2. Geranyl diphosphate + Isopentenyl diphosphate <=> trans,trans-Farnesyl diphosphate. Geranyl diphosphate + Isopentenyl diphosphate <=> Diphosphate + trans,trans-Farnesyl diphosphate (R02003, EC 2.5.1.10). Catalysed by geranylgeranyl diphosphate synthase, type I: U0O82_06195.
3. trans,trans-Farnesyl diphosphate + Isopentenyl diphosphate <=> Geranylgeranyl diphosphate. trans,trans-Farnesyl diphosphate + Isopentenyl diphosphate <=> Diphosphate + Geranylgeranyl diphosphate (R02061, EC 2.5.1.29). Catalysed by geranylgeranyl diphosphate synthase, type I: U0O82_06195.

## Pyrimidine ribonucleotide biosynthesis, UMP => UDP/UTP,CDP/CTP (module M00052, partly present)
1. UMP <=> UDP. ATP + UMP <=> ADP + UDP (R00158, EC 2.7.4.22). Catalysed by uridylate kinase: pyrH (U0O82_00235).
2. UDP <=> UTP. ATP + UDP <=> ADP + UTP (R00156, EC 2.7.4.6). Catalysed by nucleoside-diphosphate kinase: ndk.
3. UTP <=> CTP. Reaction R00571 or R00573.
4. CTP <=> CDP. ATP + CDP <=> ADP + CTP (R00570, EC 2.7.4.6). Catalysed by nucleoside-diphosphate kinase: ndk.

## Pantothenate biosynthesis, valine/L-aspartate => pantothenate (module M00119, partly present)
1. L-Valine <=> 3-Methyl-2-oxobutanoic acid. Reaction R01214.
2. 3-Methyl-2-oxobutanoic acid <=> 2-Dehydropantoate. 5,10-Methylenetetrahydrofolate + 3-Methyl-2-oxobutanoic acid + H2O <=> Tetrahydrofolate + 2-Dehydropantoate (R01226, EC 2.1.2.11). Catalysed by 3-methyl-2-oxobutanoate hydroxymethyltransferase: panB (U0O82_02060).
3. 2-Dehydropantoate <=> (R)-Pantoate. Reaction R02472.
4. New starting compound: L-Aspartate <=> beta-Alanine. L-Aspartate <=> beta-Alanine + CO2 (R00489, EC 4.1.1.11). Catalysed by aspartate 1-decarboxylase: panD (U0O82_02950).
5. (R)-Pantoate + beta-Alanine <=> Pantothenate. ATP + (R)-Pantoate + beta-Alanine <=> AMP + Diphosphate + Pantothenate (R02473, EC 6.3.2.1). Catalysed by pantoate--beta-alanine ligase: panC (U0O82_09245).

## Polyamine biosynthesis, arginine => agmatine => putrescine => spermidine (module M00133, partly present)
1. L-Arginine <=> Agmatine. Reaction R00566.
2. Agmatine <=> Putrescine. Reaction R01157.
3. New starting compound: S-Adenosyl-L-methionine <=> S-Adenosylmethioninamine. S-Adenosyl-L-methionine + H+ <=> S-Adenosylmethioninamine + CO2 (R00178, EC 4.1.1.50). Catalysed by S-adenosylmethionine decarboxylase: speD (U0O82_01995).
4. S-Adenosylmethioninamine + Putrescine <=> Spermidine. S-Adenosylmethioninamine + Putrescine <=> 5'-Methylthioadenosine + Spermidine (R01920, EC 2.5.1.16). Catalysed by spermidine synthase: speE (U0O82_02000).

## C4-dicarboxylic acid cycle, NADP - malic enzyme type (module M00172, partly present)
1. Phosphoenolpyruvate <=> Oxaloacetate. Orthophosphate + Oxaloacetate <=> H2O + Phosphoenolpyruvate + CO2 (R00345, EC 4.1.1.31). Catalysed by phosphoenolpyruvate carboxylase: ppcA (U0O82_08095).
2. Oxaloacetate <=> (S)-Malate. Reaction R00343.
3. (S)-Malate <=> Pyruvate + CO2. Reaction R00216.
4. Pyruvate <=> Phosphoenolpyruvate. ATP + Pyruvate + Orthophosphate <=> AMP + Phosphoenolpyruvate + Diphosphate (R00206, EC 2.7.9.1). Catalysed by pyruvate, orthophosphate dikinase: ppdK (U0O82_04840).

## Glycogen degradation, glycogen => glucose-6P (module M00855, partly present)
1. Starch <=> D-Glucose 1-phosphate. Starch + Orthophosphate <=> Amylose + D-Glucose 1-phosphate (R02111, EC 2.4.1.1). Catalysed by glycogen phosphorylase: U0O82_08970; pullulanase: pulA (U0O82_01385).
2. D-Glucose 1-phosphate <=> D-Glucose 6-phosphate (R08639, EC 5.4.2.2). Catalysed by phosphoglucomutase: U0O82_05025.

## Guanine ribonucleotide degradation, GMP => Urate (module M00959, partly present)
1. GMP <=> Guanosine. GMP + H2O <=> Guanosine + Orthophosphate (R01227, EC 3.1.3.5). Catalysed by 5'/3'-nucleotidase: surE (U0O82_05040).
2. Guanosine <=> Guanine. Guanosine + Orthophosphate <=> Guanine + alpha-D-Ribose 1-phosphate (R02147, EC 2.4.2.1). Catalysed by purine-nucleoside phosphorylase: U0O82_08965.
3. Guanine <=> Xanthine. Reaction R01676.
4. Xanthine <=> Urate. Reaction R02103 or R02107.

## Further reactions
  (S)-Methylmalonyl-CoA <=> (R)-Methylmalonyl-CoA. (R)-Methylmalonyl-CoA <=> (S)-Methylmalonyl-CoA (R02765, EC 5.1.99.1). Catalysed by methylmalonyl-CoA/ethylmalonyl-CoA epimerase: mce (U0O82_02390).
  Malonyl-CoA + Acyl-carrier protein <=> Malonyl-[acyl-carrier protein]. Malonyl-CoA + Acyl-carrier protein <=> CoA + Malonyl-[acyl-carrier protein] (R01626, EC 2.3.1.39). Catalysed by [acyl-carrier-protein] S-malonyltransferase: fabD (U0O82_04895).
  Acetyl-CoA <=> Pyruvate. 2 Reduced ferredoxin + Acetyl-CoA + CO2 + 2 H+ <=> 2 Oxidized ferredoxin + Pyruvate + CoA (R01196, EC 1.2.7.1, 1.2.7.11). Catalysed by pyruvate ferredoxin oxidoreductase alpha subunit: porA (U0O82_06960); 2-oxoglutarate/2-oxoacid ferredoxin oxidoreductase subunit beta: U0O82_01720.
  Succinyl-CoA <=> 2-Oxoglutarate. 2 Reduced ferredoxin + Succinyl-CoA + CO2 + 2 H+ <=> 2 Oxidized ferredoxin + 2-Oxoglutarate + CoA (R01197, EC 1.2.7.11, 1.2.7.3). Catalysed by 2-oxoglutarate/2-oxoacid ferredoxin oxidoreductase subunit beta: U0O82_01720.
  (2S)-Ethylmalonyl-CoA <=> (2R)-Ethylmalonyl-CoA (R09979, EC 5.1.99.1). Catalysed by methylmalonyl-CoA/ethylmalonyl-CoA epimerase: mce.
  GTP <=> Formamidopyrimidine nucleoside triphosphate. GTP + H2O <=> Formamidopyrimidine nucleoside triphosphate (R00428, EC 3.5.4.16). Catalysed by GTP cyclohydrolase IB: folE2 (U0O82_04950).
  Formamidopyrimidine nucleoside triphosphate <=> 2,5-Diaminopyrimidine nucleoside triphosphate. Formamidopyrimidine nucleoside triphosphate + H2O <=> 2,5-Diaminopyrimidine nucleoside triphosphate + Formate (R05046, EC 3.5.4.16). Catalysed by GTP cyclohydrolase IB: folE2.
  2,5-Diaminopyrimidine nucleoside triphosphate <=> 2,5-Diamino-6-(5'-triphosphoryl-3',4'-trihydroxy-2'-oxopentyl)-amino-4-oxopyrimidine (R05048, EC 3.5.4.16). Catalysed by GTP cyclohydrolase IB: folE2.
  2,5-Diamino-6-(5'-triphosphoryl-3',4'-trihydroxy-2'-oxopentyl)-amino-4-oxopyrimidine <=> 7,8-Dihydroneopterin 3'-triphosphate. 7,8-Dihydroneopterin 3'-triphosphate + H2O <=> 2,5-Diamino-6-(5'-triphosphoryl-3',4'-trihydroxy-2'-oxopentyl)-amino-4-oxopyrimidine (R04639, EC 3.5.4.16). Catalysed by GTP cyclohydrolase IB: folE2.
  6-(Hydroxymethyl)-7,8-dihydropterin <=> 6-Hydroxymethyl-7,8-dihydropterin diphosphate. ATP + 6-(Hydroxymethyl)-7,8-dihydropterin <=> AMP + 6-Hydroxymethyl-7,8-dihydropterin diphosphate (R03503, EC 2.7.6.3). Catalysed by 2-amino-4-hydroxy-6-hydroxymethyldihydropteridine diphosphokinase: folK (U0O82_03540).
  6-(Hydroxymethyl)-7,8-dihydropterin <=> Dihydropteroate. 6-(Hydroxymethyl)-7,8-dihydropterin + 4-Aminobenzoate <=> Dihydropteroate + H2O (R03066, EC 2.5.1.15). Catalysed by dihydropteroate synthase: folP (U0O82_03940).
  6-Hydroxymethyl-7,8-dihydropterin diphosphate <=> Dihydropteroate. 6-Hydroxymethyl-7,8-dihydropterin diphosphate + 4-Aminobenzoate <=> Diphosphate + Dihydropteroate (R03067, EC 2.5.1.15). Catalysed by dihydropteroate synthase: folP.
  L-Methionine <=> S-Adenosyl-L-methionine. Orthophosphate + Diphosphate + S-Adenosyl-L-methionine <=> ATP + L-Methionine + H2O (R00177, EC 2.5.1.6). Catalysed by S-adenosylmethionine synthetase: metK (U0O82_04720).
  S-Methyl-5-thio-D-ribose 1-phosphate <=> S-Methyl-5-thio-D-ribulose 1-phosphate (R04420, EC 5.3.1.23). Catalysed by methylthioribose-1-phosphate isomerase: mtnA (U0O82_05215).
  CTP + D-Ribitol 5-phosphate <=> CDP-ribitol. CTP + D-Ribitol 5-phosphate <=> Diphosphate + CDP-ribitol (R02921, EC 2.7.7.40). Catalysed by D-ribitol-5-phosphate cytidylyltransferase: ispD (U0O82_03805); ribitol-5-phosphate 2-dehydrogenase (NADP+) / D-ribitol-5-phosphate cytidylyltransferase: ispD (U0O82_04415).
  Glycine <=> L-Serine. 5,10-Methylenetetrahydrofolate + Glycine + H2O <=> Tetrahydrofolate + L-Serine (R00945, EC 2.1.2.1). Catalysed by glycine hydroxymethyltransferase: glyA (U0O82_04005).
  L-Glutamate <=> L-Glutamyl-tRNA(Glu). tRNA(Glu) + L-Glutamate + ATP <=> L-Glutamyl-tRNA(Glu) + Diphosphate + AMP (R05578, EC 6.1.1.17, 6.1.1.24). Catalysed by glutamyl-tRNA synthetase: gltX (U0O82_06670); nondiscriminating glutamyl-tRNA synthetase: gltX (U0O82_09210).
  Malonyl-[acp] methyl ester <=> 3-Ketoglutaryl-[acp] methyl ester. Malonyl-[acp] methyl ester + Malonyl-[acyl-carrier protein] <=> 3-Ketoglutaryl-[acp] methyl ester + CO2 + Acyl-carrier protein (R10115, EC 2.3.1.179). Catalysed by 3-oxoacyl-[acyl-carrier-protein] synthase II: fabF.
  3-Hydroxyglutaryl-[acp] methyl ester <=> Enoylglutaryl-[acp] methyl ester. 3-Hydroxyglutaryl-[acp] methyl ester <=> Enoylglutaryl-[acp] methyl ester + H2O (R10117, EC 4.2.1.59). Catalysed by 3-hydroxyacyl-[acyl-carrier-protein] dehydratase: fabZ.
  Glutaryl-[acp] methyl ester <=> 3-Ketopimeloyl-[acp] methyl ester. Glutaryl-[acp] methyl ester + Malonyl-[acyl-carrier protein] <=> 3-Ketopimeloyl-[acp] methyl ester + CO2 + Acyl-carrier protein (R10119, EC 2.3.1.179). Catalysed by 3-oxoacyl-[acyl-carrier-protein] synthase II: fabF.
  3-Hydroxypimeloyl-[acp] methyl ester <=> Enoylpimeloyl-[acp] methyl ester. 3-Hydroxypimeloyl-[acp] methyl ester <=> Enoylpimeloyl-[acp] methyl ester + H2O (R10121, EC 4.2.1.59). Catalysed by 3-hydroxyacyl-[acyl-carrier-protein] dehydratase: fabZ.
  2,5-Diamino-6-(5-phospho-D-ribosylamino)pyrimidin-4(3H)-one <=> 5-Amino-6-(5'-phosphoribosylamino)uracil. 2,5-Diamino-6-(5-phospho-D-ribosylamino)pyrimidin-4(3H)-one + H2O <=> 5-Amino-6-(5'-phosphoribosylamino)uracil + Ammonia (R03459, EC 3.5.4.26). Catalysed by diaminohydroxyphosphoribosylaminopyrimidine deaminase / 5-amino-6-(5-phosphoribosylamino)uracil reductase: ribD (U0O82_01520).
  5-Amino-6-(5'-phosphoribosylamino)uracil <=> 5-Amino-6-(5'-phospho-D-ribitylamino)uracil. 5-Amino-6-(5'-phospho-D-ribitylamino)uracil + NADP+ <=> 5-Amino-6-(5'-phosphoribosylamino)uracil + NADPH + H+ (R03458, EC 1.1.1.193). Catalysed by diaminohydroxyphosphoribosylaminopyrimidine deaminase / 5-amino-6-(5-phosphoribosylamino)uracil reductase: ribD.
  5-Amino-6-(1-D-ribitylamino)uracil + L-3,4-Dihydroxybutan-2-one 4-phosphate <=> 6,7-Dimethyl-8-(D-ribityl)lumazine. 5-Amino-6-(1-D-ribitylamino)uracil + L-3,4-Dihydroxybutan-2-one 4-phosphate <=> 6,7-Dimethyl-8-(D-ribityl)lumazine + 2 H2O + Orthophosphate (R04457, EC 2.5.1.78). Catalysed by 6,7-dimethyl-8-ribityllumazine synthase: ribH (U0O82_01535).
  Adenylyl-[sulfur-carrier protein] <=> Thiocarboxy-[sulfur-carrier protein]. [Enzyme]-S-sulfanylcysteine + Adenylyl-[sulfur-carrier protein] + Reduced acceptor <=> AMP + Thiocarboxy-[sulfur-carrier protein] + [Enzyme]-cysteine + Acceptor (R07461, EC 2.8.1.4). Catalysed by tRNA uracil 4-sulfurtransferase: thiI (U0O82_05550).
  L-Tyrosine <=> Iminoglycine. L-Tyrosine + S-Adenosyl-L-methionine + Reduced acceptor <=> Iminoglycine + 4-Cresol + 5'-Deoxyadenosine + L-Methionine + Acceptor (R10246, EC 4.1.99.19). Catalysed by 2-iminoacetate synthase: hydG (U0O82_08775).
  Aminoimidazole ribotide <=> 4-Amino-2-methyl-5-(phosphooxymethyl)pyrimidine. Aminoimidazole ribotide + S-Adenosyl-L-methionine <=> 4-Amino-2-methyl-5-(phosphooxymethyl)pyrimidine + 5'-Deoxyadenosine + L-Methionine + Formate + CO (R03472, EC 4.1.99.17). Catalysed by phosphomethylpyrimidine synthase: thiC (U0O82_08730).
  N-Succinyl-LL-2,6-diaminoheptanedioate <=> LL-2,6-Diaminoheptanedioate. N-Succinyl-LL-2,6-diaminoheptanedioate + H2O <=> Succinate + LL-2,6-Diaminoheptanedioate (R02734, EC 3.5.1.18). Catalysed by succinyl-diaminopimelate desuccinylase: pepV (U0O82_05835).
  Enzyme N6-(dihydrolipoyl)lysine <=> Enzyme N6-(lipoyl)lysine. Enzyme N6-(dihydrolipoyl)lysine + NAD+ <=> Enzyme N6-(lipoyl)lysine + NADH + H+ (R07618, EC 1.8.1.4). Catalysed by dihydrolipoyl dehydrogenase: lpdA.
  D-Glyceraldehyde 3-phosphate + Pyruvate <=> 1-Deoxy-D-xylulose 5-phosphate. Pyruvate + D-Glyceraldehyde 3-phosphate <=> 1-Deoxy-D-xylulose 5-phosphate + CO2 (R05636, EC 2.2.1.7). Catalysed by 1-deoxy-D-xylulose-5-phosphate synthase: dxs (U0O82_05225).
  4-(Cytidine 5'-diphospho)-2-C-methyl-D-erythritol <=> 2-Phospho-4-(cytidine 5'-diphospho)-2-C-methyl-D-erythritol. 4-(Cytidine 5'-diphospho)-2-C-methyl-D-erythritol + ATP <=> 2-Phospho-4-(cytidine 5'-diphospho)-2-C-methyl-D-erythritol + ADP (R05634, EC 2.7.1.148). Catalysed by 4-diphosphocytidyl-2-C-methyl-D-erythritol kinase: ispE (U0O82_07190).
  2-C-Methyl-D-erythritol 2,4-cyclodiphosphate <=> 1-Hydroxy-2-methyl-2-butenyl 4-diphosphate. 2-C-Methyl-D-erythritol 2,4-cyclodiphosphate + 2 Reduced ferredoxin <=> 1-Hydroxy-2-methyl-2-butenyl 4-diphosphate + H2O + 2 Oxidized ferredoxin (R08689, EC 1.17.7.1). Catalysed by (E)-4-hydroxy-3-methylbut-2-enyl-diphosphate synthase: ispG (U0O82_05045).
  2-C-Methyl-D-erythritol 2,4-cyclodiphosphate <=> 1-Hydroxy-2-methyl-2-butenyl 4-diphosphate. 1-Hydroxy-2-methyl-2-butenyl 4-diphosphate + H2O + Oxidized flavodoxin <=> 2-C-Methyl-D-erythritol 2,4-cyclodiphosphate + Reduced flavodoxin (R10859, EC 1.17.7.3). Catalysed by (E)-4-hydroxy-3-methylbut-2-enyl-diphosphate synthase: ispG.
  Anthraniloyl-CoA <=> 2-Methylquinolin-4-ol. Anthraniloyl-CoA + 2 Malonyl-CoA <=> 2-Methylquinolin-4-ol + 3 CO2 + 3 CoA (R12049, EC 2.3.1.-). Catalysed by acyl carrier protein: U0O82_08260.
  Indoleglycerol phosphate <=> Indole. Indoleglycerol phosphate <=> Indole + D-Glyceraldehyde 3-phosphate (R02340, EC 4.2.1.20). Catalysed by tryptophan synthase alpha chain: trpA (U0O82_02575); tryptophan synthase beta chain: U0O82_07340.
  Pantetheine 4'-phosphate <=> Dephospho-CoA. ATP + Pantetheine 4'-phosphate <=> Diphosphate + Dephospho-CoA (R03035, EC 2.7.7.3). Catalysed by pantetheine-phosphate adenylyltransferase: coaD (U0O82_05430).
  7,8-Dihydroneopterin 3'-triphosphate <=> 6-Carboxy-5,6,7,8-tetrahydropterin. 7,8-Dihydroneopterin 3'-triphosphate + H2O <=> 6-Carboxy-5,6,7,8-tetrahydropterin + Acetaldehyde + Triphosphate (R09959, EC 4.1.2.50). Catalysed by 6-pyruvoyltetrahydropterin/6-carboxytetrahydropterin synthase: queD (U0O82_09785).
  Phosphoenolpyruvate + D-Erythrose 4-phosphate <=> 2-Dehydro-3-deoxy-D-arabino-heptonate 7-phosphate. Phosphoenolpyruvate + D-Erythrose 4-phosphate + H2O <=> 2-Dehydro-3-deoxy-D-arabino-heptonate 7-phosphate + Orthophosphate (R01826, EC 2.5.1.54). Catalysed by 3-deoxy-7-phosphoheptulonate synthase: aroF (U0O82_02645).
  2-Dehydro-3-deoxy-D-arabino-heptonate 7-phosphate <=> 3-Dehydroquinate. 2-Dehydro-3-deoxy-D-arabino-heptonate 7-phosphate <=> 3-Dehydroquinate + Orthophosphate (R03083, EC 4.2.3.4). Catalysed by 3-dehydroquinate synthase: aroB (U0O82_02640).
  Shikimate 3-phosphate <=> 5-O-(1-Carboxyvinyl)-3-phosphoshikimate. Phosphoenolpyruvate + Shikimate 3-phosphate <=> Orthophosphate + 5-O-(1-Carboxyvinyl)-3-phosphoshikimate (R03460, EC 2.5.1.19). Catalysed by 3-phosphoshikimate 1-carboxyvinyltransferase: aroA (U0O82_02625).
  Acetate <=> Acetyl phosphate. ATP + Acetate <=> ADP + Acetyl phosphate (R00315, EC 2.7.2.1). Catalysed by acetate kinase: ackA (U0O82_08130).
  IMP <=> Inosine. IMP + H2O <=> Inosine + Orthophosphate (R01126, EC 3.1.3.5). Catalysed by 5'/3'-nucleotidase: surE.
  AMP <=> Adenosine. AMP + H2O <=> Adenosine + Orthophosphate (R00183, EC 3.1.3.5). Catalysed by 5'/3'-nucleotidase: surE.
  Inosine <=> Hypoxanthine. Inosine + Orthophosphate <=> Hypoxanthine + alpha-D-Ribose 1-phosphate (R01863, EC 2.4.2.1). Catalysed by purine-nucleoside phosphorylase: U0O82_08965.
  Thiamin monophosphate <=> Thiamine. Thiamin monophosphate + H2O <=> Thiamine + Orthophosphate (R02135, EC 3.1.3.100). Catalysed by ribosome biogenesis GTPase / thiamine phosphate phosphatase: rsgA (U0O82_03610).
  N-Carbamoyl-L-aspartate <=> (S)-Dihydroorotate. (S)-Dihydroorotate + H2O <=> N-Carbamoyl-L-aspartate (R01993, EC 3.5.2.3). Catalysed by dihydroorotase: U0O82_08125.
  Orotate + 5-Phospho-alpha-D-ribose 1-diphosphate <=> Orotidine 5'-phosphate. Orotidine 5'-phosphate + Diphosphate <=> Orotate + 5-Phospho-alpha-D-ribose 1-diphosphate (R01870, EC 2.4.2.10). Catalysed by orotate phosphoribosyltransferase: pyrE (U0O82_08105).
  Orotidine 5'-phosphate <=> UMP. Orotidine 5'-phosphate <=> UMP + CO2 (R00965, EC 4.1.1.23). Catalysed by orotidine-5'-phosphate decarboxylase: pyrF (U0O82_08110).
  Dethiobiotin <=> Biotin. Dethiobiotin + Sulfur donor + 2 S-Adenosyl-L-methionine + 2 e- + 2 H+ <=> Biotin + 2 L-Methionine + 2 5'-Deoxyadenosine (R01078, EC 2.8.1.6). Catalysed by biotin synthase: hydE (U0O82_08765).
  Starch <=> Maltodextrin. Starch + n H2O <=> (n+1) Maltodextrin (R11261, EC 3.2.1.68). Catalysed by isoamylase: glgX (U0O82_06190).
  7,8-Dihydroneopterin 3'-triphosphate <=> 6-Pyruvoyltetrahydropterin. 7,8-Dihydroneopterin 3'-triphosphate <=> 6-Pyruvoyltetrahydropterin + Triphosphate (R04286, EC 4.2.3.12). Catalysed by 6-pyruvoyltetrahydropterin/6-carboxytetrahydropterin synthase: queD.
  L-Serine <=> O-Acetyl-L-serine. L-Serine + Acetyl-CoA <=> O-Acetyl-L-serine + CoA (R00586, EC 2.3.1.30). Catalysed by serine O-acetyltransferase: epsC (U0O82_07135).
  Ammonia <=> L-Glutamine. ATP + L-Glutamate + Ammonia <=> ADP + Orthophosphate + L-Glutamine (R00253, EC 6.3.1.2). Catalysed by glutamine synthetase: glnA (U0O82_02935), glnA (U0O82_02970).
  Carbamoyl phosphate <=> L-Citrulline. Carbamoyl phosphate + L-Ornithine <=> Orthophosphate + L-Citrulline (R01398, EC 2.1.3.3). Catalysed by ornithine carbamoyltransferase: argF (U0O82_03205).
  Indoleglycerol phosphate <=> L-Tryptophan. L-Serine + Indoleglycerol phosphate <=> L-Tryptophan + D-Glyceraldehyde 3-phosphate + H2O (R02722, EC 4.2.1.20). Catalysed by tryptophan synthase alpha chain: trpA; tryptophan synthase beta chain: U0O82_07340.
  Dephospho-CoA <=> CoA. ATP + Dephospho-CoA <=> ADP + CoA (R00130, EC 2.7.1.24). Catalysed by dephospho-CoA kinase: coaE (U0O82_06000).
  UDP-2,3-diacetamido-2,3-dideoxy-alpha-D-glucuronate <=> UDP-2,3-diacetamido-2,3-dideoxy-alpha-D-mannuronate (R09600, EC 5.1.3.23). Catalysed by UDP-GlcNAc3NAcA epimerase: wecB (U0O82_08255).
  GDP-mannose <=> GDP-4-dehydro-6-deoxy-D-mannose. GDP-mannose <=> GDP-4-dehydro-6-deoxy-D-mannose + H2O (R00888, EC 4.2.1.47). Catalysed by GDPmannose 4,6-dehydratase: gmd (U0O82_04305).
  (S)-1-Pyrroline-5-carboxylate <=> L-Proline. L-Proline + NAD+ <=> (S)-1-Pyrroline-5-carboxylate + NADH + H+ (R01248, EC 1.5.1.2). Catalysed by pyrroline-5-carboxylate reductase: proC.
  alpha-D-Glucose 6-phosphate <=> D-Glucose 1-phosphate. D-Glucose 1-phosphate <=> alpha-D-Glucose 6-phosphate (R00959, EC 5.4.2.2). Catalysed by phosphoglucomutase: U0O82_05025.
  L-Glutamate 5-semialdehyde <=> L-Glutamate. L-Glutamate 5-semialdehyde + NADP+ + H2O <=> L-Glutamate + NADPH + H+ (R13148, EC 1.2.1.88). Catalysed by 1-pyrroline-5-carboxylate dehydrogenase: pruA (U0O82_03710).
  UDP-N-acetyl-alpha-D-glucosamine <=> UDP-N-acetyl-D-mannosamine (R00420, EC 5.1.3.14). Catalysed by UDP-N-acetylglucosamine 2-epimerase (non-hydrolysing): wecB (U0O82_05750).
  UDP-alpha-D-galactose <=> UDP-alpha-D-galactofuranose (R00505, EC 5.4.99.9). Catalysed by UDP-galactopyranose mutase: glf (U0O82_02890).
  Ubiquinone + NADH + H+ => Ubiquinol + NAD+. Ubiquinone + NADH + H+ + 4 H+ <=> Ubiquinol + NAD+ + 4 H+ (R11945, EC 7.1.1.2). Catalysed by NADH-quinone oxidoreductase subunit F: nuoF (U0O82_03320).
  D-Ribose 5-phosphate + D-Glyceraldehyde 3-phosphate + L-Glutamine <=> Pyridoxal phosphate. D-Ribose 5-phosphate + D-Glyceraldehyde 3-phosphate + L-Glutamine <=> Pyridoxal phosphate + L-Glutamate + 3 H2O + Orthophosphate (R10089, EC 4.3.3.6). Catalysed by pyridoxal 5'-phosphate synthase pdxS subunit: pdxS (U0O82_03555); pyridoxal 5'-phosphate synthase pdxT subunit: pdxT (U0O82_03560).
  2-Oxoadipate <=> Glutaryl-CoA. 2-Oxoadipate + CoA + NAD+ <=> Glutaryl-CoA + CO2 + NADH + H+ (R01933, EC 1.2.1.-). Catalysed by dihydrolipoyl dehydrogenase: lpdA.
  Malonyl-[acyl-carrier protein] + Hexadecanoyl-[acp] <=> 3-Oxostearoyl-[acp]. Hexadecanoyl-[acp] + Malonyl-[acyl-carrier protein] <=> 3-Oxostearoyl-[acp] + Acyl-carrier protein + CO2 (R07762, EC 2.3.1.179). Catalysed by 3-oxoacyl-[acyl-carrier-protein] synthase II: fabF.
  (3R)-3-Hydroxyoctadecanoyl-[acyl-carrier protein] <=> (2E)-Octadecenoyl-[acp]. (3R)-3-Hydroxyoctadecanoyl-[acyl-carrier protein] <=> (2E)-Octadecenoyl-[acp] + H2O (R07764, EC 2.3.1.-, 4.2.1.-). Catalysed by 3-hydroxyacyl-[acyl-carrier-protein] dehydratase: fabZ.
  Pantetheine 4'-phosphate <=> Dephospho-CoA. Dephospho-CoA + H2O <=> Pantetheine 4'-phosphate + AMP (R03036, EC 3.6.1.9). Catalysed by nucleoside triphosphate diphosphatase: mazG (U0O82_03465).
  Butanoyl-CoA <=> Acetoacetyl-CoA. Butanoyl-CoA + Acetoacetate <=> Butanoic acid + Acetoacetyl-CoA (R01365, EC 2.8.3.9). Catalysed by acetate CoA/acetoacetate CoA-transferase alpha subunit: atoD (U0O82_00670).
  Acetoacetyl-CoA <=> Acetoacetate. Acetoacetyl-CoA + Acetate <=> Acetoacetate + Acetyl-CoA (R01359, EC 2.8.3.8). Catalysed by acetate CoA/acetoacetate CoA-transferase alpha subunit: atoD.
  L-Glutamate <=> L-Glutamine. L-Glutamine + H2O <=> L-Glutamate + Ammonia (R00256, EC 3.5.1.2). Catalysed by phosphoribosylformylglycinamidine synthase subunit PurQ / glutaminase: purQ.
  L-Glutamate <=> D-Glutamate (R00260, EC 5.1.1.3). Catalysed by glutamate racemase: murI (U0O82_09060).
  L-Glutamate <=> (S)-1-Pyrroline-5-carboxylate. (S)-1-Pyrroline-5-carboxylate + NAD+ + 2 H2O <=> L-Glutamate + NADH + H+ (R00707, EC 1.2.1.88). Catalysed by 1-pyrroline-5-carboxylate dehydrogenase: pruA.
